Ubiquinone and other terpenoid-quinone biosynthesis - Idiomarina sp. OT37-5b
KEGG pathway idt00130
Organism: Idiomarina sp. OT37-5b (Prokaryotes > Bacteria > other Gammaproteobacteria > Idiomarina)
The steps and any description are KEGG's general ones. This genome's genes are matched to them by orthology.
Only part of this genome's gene assignments is listed here.
Class: Metabolism > Metabolism of cofactors and vitamins

Ubiquinone (UQ), also called coenzyme Q, and plastoquinone (PQ) are electron carriers in oxidative phosphorylation and photosynthesis, respectively. The quinoid nucleus of ubiquinone is derived from the shikimate pathway; 4-hydroxybenzoate is directly formed from chorismate in bacteria, while it can be formed from either chorismate or tyrosine in yeast. The following biosynthesis of terpenoid moiety involves reactions of prenylation, decarboxylation, and three hydroxylations alternating with three methylations. The order of these reactions are somewhat different between bacteria and yeast. Phylloquinone (vitamin K1), menaquinone (vitamin K2), and tocopherol (vitamin E) are fat-soluble vitamins. Phylloquinone is a compound present in all photosynthetic plants serving as a cofactor for photosystem I-mediated electron transport. Menaquinone is an obligatory component of the electron-transfer pathway in bacteria.

Ubiquinone biosynthesis, prokaryotes, chorismate (+ polyprenyl-PP) => ubiquinol (module M00117, complete in this genome)
(1) Chorismate <=> 4-Hydroxybenzoate. 4-Hydroxybenzoate + Pyruvate <=> Chorismate (R01302, EC 4.1.3.40). Catalysed by chorismate lyase: C5610_00995.
(2) 4-Hydroxybenzoate + all-trans-Polyprenyl diphosphate => 4-Hydroxy-3-polyprenylbenzoate. all-trans-Polyprenyl diphosphate + 4-Hydroxybenzoate <=> 4-Hydroxy-3-polyprenylbenzoate + Diphosphate (R05000, EC 2.5.1.39). Catalysed by 4-hydroxybenzoate polyprenyltransferase: ubiA (C5610_00990).
(3) 4-Hydroxy-3-polyprenylbenzoate => 2-Polyprenylphenol. 2-Polyprenylphenol + CO2 <=> 4-Hydroxy-3-polyprenylbenzoate (R04985, EC 4.1.1.98). Catalysed by 4-hydroxy-3-polyprenylbenzoate decarboxylase: C5610_12250; flavin prenyltransferase: C5610_11785.
(4) 2-Polyprenylphenol => 2-Polyprenyl-6-hydroxyphenol. 2-Polyprenylphenol + NADPH + H+ + Oxygen <=> 2-Polyprenyl-6-hydroxyphenol + NADP+ + H2O (R08768, EC 1.14.13.240). Catalysed by 2-polyprenylphenol 6-hydroxylase: C5610_10895.
(5) 2-Polyprenyl-6-hydroxyphenol => 2-Polyprenyl-6-methoxyphenol. 2-Polyprenyl-6-hydroxyphenol + S-Adenosyl-L-methionine <=> 2-Polyprenyl-6-methoxyphenol + S-Adenosyl-L-homocysteine (R08769, EC 2.1.1.222). Catalysed by 2-polyprenyl-6-hydroxyphenyl methylase / 3-demethylubiquinone-9 3-methyltransferase: C5610_06545.
(6) 2-Polyprenyl-6-methoxyphenol => 2-Methoxy-6-all-trans-polyprenyl-1,4-benzoquinol. Reaction R12658.
(7) 2-Methoxy-6-all-trans-polyprenyl-1,4-benzoquinol => 5-Methoxy-2-methyl-3-(all-trans-polyprenyl)benzene-1,4-diol. S-Adenosyl-L-methionine + 2-Methoxy-6-all-trans-polyprenyl-1,4-benzoquinol <=> S-Adenosyl-L-homocysteine + 5-Methoxy-2-methyl-3-(all-trans-polyprenyl)benzene-1,4-diol (R09737, EC 2.1.1.201). Catalysed by demethylmenaquinone methyltransferase / 2-methoxy-6-polyprenyl-1,4-benzoquinol methylase: C5610_12315.
(8) 5-Methoxy-2-methyl-3-(all-trans-polyprenyl)benzene-1,4-diol => 3-Demethylubiquinol. 5-Methoxy-2-methyl-3-(all-trans-polyprenyl)benzene-1,4-diol + Reduced acceptor + Oxygen <=> 3-Demethylubiquinol + Acceptor + H2O (R12067, EC 1.14.99.60). Catalysed by 3-demethoxyubiquinol 3-hydroxylase: C5610_04180.
(9) 3-Demethylubiquinol => Ubiquinol. S-Adenosyl-L-methionine + 3-Demethylubiquinol <=> S-Adenosyl-L-homocysteine + Ubiquinol (R12657, EC 2.1.1.64). Catalysed by 2-polyprenyl-6-hydroxyphenyl methylase / 3-demethylubiquinone-9 3-methyltransferase: C5610_06545.

Ubiquinone biosynthesis, O2-independent, prokaryotes, chorismate (+ polyprenyl-PP) => ubiquinol (module M00989, partly present)
(1) Chorismate <=> 4-Hydroxybenzoate. Reaction R01302 (C5610_00995), as in step 1 of module M00117.
(2) 4-Hydroxybenzoate + all-trans-Polyprenyl diphosphate => 4-Hydroxy-3-polyprenylbenzoate. Reaction R05000 (ubiA), as in step 2 of module M00117.
(3) 4-Hydroxy-3-polyprenylbenzoate => 2-Polyprenylphenol. Reaction R04985 (C5610_12250, C5610_11785), as in step 3 of module M00117.
(4) 2-Polyprenylphenol => 2-Polyprenyl-6-hydroxyphenol. 2-Polyprenylphenol + Prephenate + Acceptor <=> 2-Polyprenyl-6-hydroxyphenol + Phenylpyruvate + CO2 + Reduced acceptor (R13439, EC 1.97.1.15). Catalysed by 2-(all-trans-polyprenyl)phenol 6-hydroxylase (prephenate) UbiU: C5610_00625; 2-(all-trans-polyprenyl)phenol 6-hydroxylase (prephenate) UbiV: C5610_00630.
(5) 2-Polyprenyl-6-hydroxyphenol => 2-Polyprenyl-6-methoxyphenol. Reaction R08769 (C5610_06545), as in step 5 of module M00117.
(6) 2-Polyprenyl-6-methoxyphenol => 2-Methoxy-6-all-trans-polyprenyl-1,4-benzoquinol. 2-Polyprenyl-6-methoxyphenol + Prephenate + Acceptor <=> 2-Methoxy-6-all-trans-polyprenyl-1,4-benzoquinol + Phenylpyruvate + CO2 + Reduced acceptor (R13440, EC 1.97.1.15). Catalysed by 2-(all-trans-polyprenyl)phenol 6-hydroxylase (prephenate) UbiU: C5610_00625; 2-(all-trans-polyprenyl)phenol 6-hydroxylase (prephenate) UbiV: C5610_00630.
(7) 2-Methoxy-6-all-trans-polyprenyl-1,4-benzoquinol => 5-Methoxy-2-methyl-3-(all-trans-polyprenyl)benzene-1,4-diol. Reaction R09737 (C5610_12315), as in step 7 of module M00117.
(8) 5-Methoxy-2-methyl-3-(all-trans-polyprenyl)benzene-1,4-diol => 3-Demethylubiquinol. 5-Methoxy-2-methyl-3-(all-trans-polyprenyl)benzene-1,4-diol + Prephenate + Acceptor <=> 3-Demethylubiquinol + Phenylpyruvate + CO2 + Reduced acceptor (R13441, EC 1.97.1.15). Catalysed by 2-(all-trans-polyprenyl)phenol 6-hydroxylase (prephenate) UbiU: C5610_00625; 2-(all-trans-polyprenyl)phenol 6-hydroxylase (prephenate) UbiV: C5610_00630.
(9) 3-Demethylubiquinol => Ubiquinol. Reaction R12657 (C5610_06545), as in step 9 of module M00117.

Further reactions
- Demethylmenaquinol => Menaquinol. Demethylmenaquinol + S-Adenosyl-L-methionine <=> Menaquinol + S-Adenosyl-L-homocysteine (R09736, EC 2.1.1.163). Catalysed by demethylmenaquinone methyltransferase / 2-methoxy-6-polyprenyl-1,4-benzoquinol methylase: C5610_12315.
- Phylloquinone => Phylloquinol. Phylloquinone + NADH + H+ <=> Phylloquinol + NAD+ (R03816, EC 1.6.5.2). Catalysed by NAD(P)H dehydrogenase (quinone): C5610_07315.
- Links 2-Polyprenyl-3-methyl-6-methoxy-1,4-benzoquinone and 2-Polyprenyl-3-methyl-5-hydroxy-6-methoxy-1,4-benzoquinone. 2-Polyprenyl-3-methyl-6-methoxy-1,4-benzoquinone + Reduced acceptor + Oxygen <=> 2-Polyprenyl-3-methyl-5-hydroxy-6-methoxy-1,4-benzoquinone + Acceptor + H2O (R08775, EC 1.14.13.-). Catalysed by 3-demethoxyubiquinol 3-hydroxylase: C5610_04180.
- Menaquinone => Menaquinol. Menaquinone + H+ + NADH <=> Menaquinol + NAD+ (R02964, EC 1.6.5.2). Catalysed by NAD(P)H dehydrogenase (quinone): C5610_07315.
- 3-(4-Hydroxyphenyl)pyruvate => Homogentisate. 3-(4-Hydroxyphenyl)pyruvate + Oxygen <=> Homogentisate + CO2 (R02521, EC 1.13.11.27). Catalysed by 4-hydroxyphenylpyruvate dioxygenase: hppD (C5610_05215).
- 2-Polyprenyl-6-methoxy-1,4-benzoquinone + S-Adenosyl-L-methionine <=> 2-Polyprenyl-3-methyl-6-methoxy-1,4-benzoquinone + S-Adenosyl-L-homocysteine (R08774). Catalysed by demethylmenaquinone methyltransferase / 2-methoxy-6-polyprenyl-1,4-benzoquinol methylase: C5610_12315.

Modules complete in this genome
- Ubiquinone biosynthesis, prokaryotes, chorismate (+ polyprenyl-PP) => ubiquinol (M00117)
